One subsystem of EMBL GEMs Meiothermus silvanus DSM 9946, a genome-scale metabolic model of Meiothermus silvanus DSM 9946: 5 reactions and 3 genes.
The model file names no subsystems; reactions are grouped by the subsystem or pathway that their identifiers have in BiGG, VMH, KEGG or MetaCyc, so a group may be only a fragment of its pathway.

reaction | equation | compartment | EC | gene rule | PMID
3-hydroxyacyl-CoA dehydratase (3-hydroxyisobutyryl-CoA) (mitochondria) | H2O + 2-Methylprop-2-enoyl-CoA -> (S)-3-Hydroxyisobutyryl-CoA | cytosol | 4.2.1.17 | - | -
2 Methylprop 2 enoyl CoA  2 Methylbut 2 enoyl CoA | H2O + Trans-2-Methylbut-2-enoyl-CoA <-> (S)-3-Hydroxy-2-methylbutyryl-CoA | cytosol | 4.2.1.17 | WP_041653163.1 | -
3 hydroxyacyl CoA dehydrogenase  2 Methylacetoacetyl CoA | NAD+ + (S)-3-Hydroxy-2-methylbutyryl-CoA <-> H+ + NADH + 2-Methyl-3-acetoacetyl-CoA | cytosol | 1.1.1.35 | WP_013158233.1 | -
2-Methylacetyl-CoA thiolase | CoA + 2-Methyl-3-acetoacetyl-CoA -> Acetyl-CoA + Propanoyl-CoA | cytosol | 2.3.1.9 | WP_013158238.1 | -
2-oxoisovalerate dehydrogenase (acylating; 3-methyl-2-oxopentanoate) | (S)-3-Methyl-2-oxopentanoate + CoA + NAD+ -> CO2 + NADH + 2-Methylbutanoyl-CoA | cytosol | 1.2.1.25 | - | -

Subsystem: Valine, leucine and isoleucine degradation